Streptomycin biosynthesis in [Clostridium] sp. AT4 (metagenomic species pangenome msp_0066)
Subsystem of Gut microbiome atlas model msp_0066, a genome-scale metabolic model of [Clostridium] sp. AT4 (metagenomic species pangenome msp_0066). It holds 7 reactions.
The model file names no subsystems; reactions are grouped by the subsystem or pathway that their identifiers have in BiGG, VMH, KEGG or MetaCyc, so a group may be only a fragment of its pathway.

1. ATP:D-glucose 6-phosphotransferase, EC 2.7.1.1, 2.7.1.2
   ATP + D-Glucose -> ADP + D-glucose-6-phosphate  (cytosol)

2. myo-Inositol:NAD+ 2-oxidoreductase, EC 1.1.1.18
   NADH + H+ + 2-Inosose -> NAD + L-Inositol  (cytosol)

3. 1D-myo-Inositol 3-phosphate phosphahydrolase, EC 3.1.3.25
   H2O + Inositol 3-phosphate -> Phosphate + H+ + L-Inositol  (cytosol)

4. dTTP:alpha-D-glucose-1-phosphate thymidylyltransferase, EC 2.7.7.24, 2.7.7.33
   Glucose-1-phosphate + TTP <-> PPi + dTDPglucose  (cytosol)

5. dTDPglucose 4,6-hydro-lyase, EC 4.2.1.46
   dTDPglucose -> H2O + dTDP-4-oxo-6-deoxy-D-glucose  (cytosol)

6. dTDP-4-dehydro-6-deoxy-D-glucose 3,5-epimerase, EC 5.1.3.13
   dTDP-4-oxo-6-deoxy-D-glucose <-> dTDP-4-oxo-L-rhamnose  (cytosol)

7. dTDP-6-deoxy-L-mannose:NADP+ 4-oxidoreductase, EC 1.1.1.133
   NADPH + H+ + dTDP-4-oxo-L-rhamnose -> NADP + dTDP-rhamnose  (cytosol)